streptorubin B biosynthesis in an organism or community that the file does not name
Subsystem of GCA_025147325.1 (dienerlab/2026_strain_course), a genome-scale metabolic model of an organism or community that the file does not name. It holds 77 reactions and 6 genes.

1. Dodecanoyl-[acyl-carrier protein]:malonyl-CoA C-acyltransferase(decarboxylating, oxoacyl- and enoyl-reducing), EC 2.3.1.85, 2.3.1.86
   H+ + NADH + (2E)-Dodecenoyl-[acp] -> NAD + Dodecanoyl-ACP  (cytosol)
   Genes: CP102262_1_558 or CP102262_1_865

2. dodecanoyl-[acyl-carrier-protein]:malonyl-[acyl-carrier-protein] C-acyltransferase (decarboxylating), EC 2.3.1.85, 2.3.1.86
   H+ + Dodecanoyl-ACP + Malonyl-acyl-carrierprotein- -> CO2 + 3-oxotetradecanoyl-acp + ACP  (cytosol)
   Genes: CP102262_1_1100 or CP102262_1_558 or CP102262_1_775 or CP102262_1_865

3. (3R)-3-Hydroxytetradecanoyl-[acyl-carrier-protein]:NADP+ oxidoreductase, EC 2.3.1.85, 2.3.1.86
   NADP + HMA <-> H+ + NADPH + 3-oxotetradecanoyl-acp  (cytosol)
   Genes: CP102262_1_289 or CP102262_1_558 or CP102262_1_865

4. acetyl-CoA:[acyl-carrier-protein] S-acetyltransferase, EC 2.3.1.85, 2.3.1.86
   Acetyl-CoA + ACP <-> CoA + Acetyl-ACP  (cytosol)
   Genes: CP102262_1_1100 or CP102262_1_558 or CP102262_1_865

5. Acyl-[acyl-carrier-protein]:malonyl-[acyl-carrier-protein] C-acyltransferase (decarboxylating), EC 2.3.1.85, 2.3.1.86
   H+ + Malonyl-acyl-carrierprotein- + Acetyl-ACP -> CO2 + Acetoacetyl-ACP + ACP  (cytosol)
   Genes: CP102262_1_1100 or CP102262_1_558 or CP102262_1_775 or CP102262_1_865

6. (3R)-3-Hydroxybutanoyl-[acyl-carrier protein]:NADP+ oxidoreductase, EC 2.3.1.85, 2.3.1.86
   NADP + (R)-3-Hydroxybutanoyl-[acyl-carrier protein] <-> H+ + NADPH + Acetoacetyl-ACP  (cytosol)
   Genes: CP102262_1_289 or CP102262_1_558 or CP102262_1_865

7. (3R)-3-Hydroxybutanoyl-[acyl-carrier-protein] hydro-lyase, EC 4.2.1.59
   (R)-3-Hydroxybutanoyl-[acyl-carrier protein] -> H2O + But-2-enoyl-[acyl-carrier protein]  (cytosol)
   Genes: CP102262_1_1305

8. Butyryl-[acyl-carrier protein]:malonyl-CoA C-acyltransferase(decarboxylating, oxoacyl- and enoyl-reducing), EC 2.3.1.85, 2.3.1.86
   H+ + NADH + But-2-enoyl-[acyl-carrier protein] -> NAD + Butyryl-ACP  (cytosol)
   Genes: CP102262_1_558 or CP102262_1_865

9. butyryl-[acyl-carrier protein]:malonyl-[acyl-carrier-protein] C-acyltransferase (decarboxylating), EC 2.3.1.85, 2.3.1.86
   H+ + Butyryl-ACP + Malonyl-acyl-carrierprotein- -> CO2 + 3-Oxohexanoyl-[acp] + ACP  (cytosol)
   Genes: CP102262_1_1100 or CP102262_1_558 or CP102262_1_775 or CP102262_1_865

10. (3R)-3-Hydroxyhexanoyl-[acyl-carrier-protein]:NADP+ oxidoreductase, EC 2.3.1.85, 2.3.1.86
   NADP + D-3-Hydroxyhexanoyl-[acp] <-> H+ + NADPH + 3-Oxohexanoyl-[acp]  (cytosol)
   Genes: CP102262_1_289 or CP102262_1_558 or CP102262_1_865

11. 3-hydroxyacyl-[acyl-carrier-protein] dehydratase (n-C4:0), EC 4.2.1.59
   (R)-3-Hydroxyacyl-[acyl-carrier protein] <-> H2O + But-2-enoyl-[acyl-carrier protein]  (cytosol)
   Genes: CP102262_1_1305

12. (3R)-3-Hydroxybutanoyl-[acyl-carrier-protein] hydro-lyase, EC 2.3.1.85, 2.3.1.86
   D-3-Hydroxyhexanoyl-[acp] <-> H2O + (2E)-Hexenoyl-[acp]  (cytosol)
   Genes: CP102262_1_1305 or CP102262_1_558 or CP102262_1_865

13. Hexanoyl-[acyl-carrier protein]:malonyl-CoA C-acyltransferase(decarboxylating, oxoacyl- and enoyl-reducing), EC 2.3.1.85, 2.3.1.86
   H+ + NADH + (2E)-Hexenoyl-[acp] -> NAD + Hexanoyl-ACP  (cytosol)
   Genes: CP102262_1_558 or CP102262_1_865

14. hexanoyl-[acyl-carrier protein]:malonyl-[acyl-carrier-protein] C-acyltransferase (decarboxylating), EC 2.3.1.85, 2.3.1.86
   H+ + Hexanoyl-ACP + Malonyl-acyl-carrierprotein- -> CO2 + 3-oxooctanoyl-acp + ACP  (cytosol)
   Genes: CP102262_1_1100 or CP102262_1_558 or CP102262_1_775 or CP102262_1_865

15. (3R)-3-Hydroxyoctanoyl-[acyl-carrier-protein]:NADP+ oxidoreductase, EC 2.3.1.85, 2.3.1.86
   NADP + (R)-3-Hydroxyoctanoyl-[acyl-carrier protein] <-> H+ + NADPH + 3-oxooctanoyl-acp  (cytosol)
   Genes: CP102262_1_289 or CP102262_1_558 or CP102262_1_865

16. (3R)-3-Hydroxypalmitoyl-[acyl-carrier-protein] hydro-lyase, EC 2.3.1.85, 2.3.1.86
   R-3-hydroxypalmitoyl-acyl-carrierprotein- <-> H2O + (2E)-Hexadecenoyl-[acp]  (cytosol)
   Genes: CP102262_1_1305 or CP102262_1_558 or CP102262_1_865

17. Hexadecanoyl-[acyl-carrier protein]:malonyl-CoA C-acyltransferase(decarboxylating, oxoacyl- and enoyl-reducing), EC 2.3.1.85, 2.3.1.86
   H+ + NADH + (2E)-Hexadecenoyl-[acp] -> NAD + hexadecanoyl-acp  (cytosol)
   Genes: CP102262_1_558 or CP102262_1_865

18. trans hexadecenoyl-[acp] reductase, EC 1.3.1.9
   H+ + NADH + (2E)-Hexadecenoyl-[acp] -> NAD + Palmitoyl-ACP  (cytosol)

19. 3-oxoacyl-[acyl-carrier-protein] synthase (n-C18:0), EC 2.3.1.179, 2.3.1.41
   H+ + Malonyl-acyl-carrierprotein- + Palmitoyl-ACP -> CO2 + ACP + 3-Oxooctadecanoyl-[acyl-carrier protein]  (cytosol)
   Genes: CP102262_1_775

20. 3-oxoacyl-[acyl-carrier-protein] reductase (n-C18:0), EC 1.1.1.100
   H+ + NADPH + 3-Oxooctadecanoyl-[acyl-carrier protein] <-> NADP + R-3-Hydroxyoctadecanoyl-acyl-carrierprotein-  (cytosol)
   Genes: CP102262_1_289

21. 3-hydroxyacyl-[acyl-carrier-protein] dehydratase (n-C18:0), EC 4.2.1.59
   R-3-Hydroxyoctadecanoyl-acyl-carrierprotein- -> H2O + trans-octadec-2-enoyl-[acyl-carrier protein]  (cytosol)
   Genes: CP102262_1_1305

22. (3R)-3-Hydroxybutanoyl-[acyl-carrier-protein] hydro-lyase, EC 2.3.1.85, 2.3.1.86
   (R)-3-Hydroxyoctanoyl-[acyl-carrier protein] -> H2O + (2E)-Octenoyl-[acp]  (cytosol)
   Genes: CP102262_1_1305 or CP102262_1_558 or CP102262_1_865

23. Octanoyl-[acyl-carrier protein]:malonyl-CoA C-acyltransferase(decarboxylating, oxoacyl- and enoyl-reducing), EC 2.3.1.85, 2.3.1.86
   H+ + NADH + (2E)-Octenoyl-[acp] -> NAD + Octanoyl-ACP  (cytosol)
   Genes: CP102262_1_558 or CP102262_1_865

24. Octanoyl-[acyl-carrier protein]:malonyl-[acyl-carrier-protein] C-acyltransferase (decarboxylating), EC 2.3.1.85, 2.3.1.86
   H+ + Octanoyl-ACP + Malonyl-acyl-carrierprotein- -> CO2 + 3-oxodecanoyl-acp + ACP  (cytosol)
   Genes: CP102262_1_1100 or CP102262_1_558 or CP102262_1_775 or CP102262_1_865

25. (3R)-3-Hydroxydecanoyl-[acyl-carrier-protein]:NADP+ oxidoreductase, EC 2.3.1.85, 2.3.1.86
   H+ + NADPH + 3-oxodecanoyl-acp -> NADP + (R)-3-Hydroxydecanoyl-[acyl-carrier protein]  (cytosol)
   Genes: CP102262_1_289 or CP102262_1_558 or CP102262_1_865

26. (3R)-3-Hydroxybutanoyl-[acyl-carrier-protein] hydro-lyase, EC 2.3.1.85, 2.3.1.86
   (R)-3-Hydroxydecanoyl-[acyl-carrier protein] <-> H2O + (2E)-Decenoyl-[acp]  (cytosol)
   Genes: CP102262_1_1305 or CP102262_1_558 or CP102262_1_865

27. Decanoyl-[acyl-carrier protein]:malonyl-CoA C-acyltransferase(decarboxylating, oxoacyl- and enoyl-reducing), EC 2.3.1.85, 2.3.1.86
   H+ + NADH + (2E)-Decenoyl-[acp] -> NAD + Decanoyl-ACP  (cytosol)
   Genes: CP102262_1_558 or CP102262_1_865

28. Decanoyl-[acyl-carrier protein]:malonyl-[acyl-carrier-protein] C-acyltransferase (decarboxylating), EC 2.3.1.85, 2.3.1.86
   H+ + Decanoyl-ACP + Malonyl-acyl-carrierprotein- -> CO2 + 3-oxododecanoyl-acp + ACP  (cytosol)
   Genes: CP102262_1_1100 or CP102262_1_558 or CP102262_1_775 or CP102262_1_865

29. (3R)-3-Hydroxydodecanoyl-[acyl-carrier-protein]:NADP+ oxidoreductase, EC 2.3.1.85, 2.3.1.86
   NADP + D-3-Hydroxydodecanoyl-[acp] <-> H+ + NADPH + 3-oxododecanoyl-acp  (cytosol)
   Genes: CP102262_1_289 or CP102262_1_558 or CP102262_1_865

30. (3R)-3-Hydroxypalmitoyl-[acyl-carrier-protein] hydro-lyase, EC 2.3.1.85, 2.3.1.86
   HMA <-> H2O + (2E)-Tetradecenoyl-[acp]  (cytosol)
   Genes: CP102262_1_1305 or CP102262_1_558 or CP102262_1_865

31. Tetradecanoyl-[acyl-carrier protein]:malonyl-CoA C-acyltransferase(decarboxylating, oxoacyl- and enoyl-reducing), EC 2.3.1.85, 2.3.1.86
   H+ + NADH + (2E)-Tetradecenoyl-[acp] -> NAD + Myristoyl-ACP  (cytosol)
   Genes: CP102262_1_558 or CP102262_1_865

32. Tetradecanoyl-[acyl-carrier protein]:malonyl-[acyl-carrier-protein] C-acyltransferase (decarboxylating), EC 2.3.1.85, 2.3.1.86
   H+ + Myristoyl-ACP + Malonyl-acyl-carrierprotein- -> CO2 + 3-oxohexadecanoyl-acp + ACP  (cytosol)
   Genes: CP102262_1_1100 or CP102262_1_558 or CP102262_1_775 or CP102262_1_865

33. (3R)-3-Hydroxypalmitoyl-[acyl-carrier-protein]:NADP+ oxidoreductase, EC 2.3.1.85, 2.3.1.86
   NADP + R-3-hydroxypalmitoyl-acyl-carrierprotein- <-> H+ + NADPH + 3-oxohexadecanoyl-acp  (cytosol)
   Genes: CP102262_1_289 or CP102262_1_558 or CP102262_1_865

34. 4-methyl-3-oxo-hexanoyl-ACP:NADP+ oxidoreductase, EC 1.1.1.100
   H+ + NADPH + 4-methyl-3-oxo-hexanoyl-ACP <-> NADP + 4-methyl-3-hydroxy-hexanoyl-ACP  (cytosol)
   Genes: CP102262_1_289

35. 6-methyl-3-oxo-octanoyl-ACP:NADP+ oxidoreductase, EC 1.1.1.100
   H+ + NADPH + 6-methyl-3-oxo-octanoyl-ACP <-> NADP + 6-methyl-3-hydroxy-octanoyl-ACP  (cytosol)
   Genes: CP102262_1_289

36. 8-methyl-3-oxo-decanoyl-ACP:NADP+ oxidoreductase, EC 1.1.1.100
   H+ + NADPH + 8-methyl-3-oxo-decanoyl-ACP <-> NADP + 8-methyl-3-hydroxy-decanoyl-ACP  (cytosol)
   Genes: CP102262_1_289

37. 10-methyl-3-oxo-dodecanoyl-ACP:NADP+ oxidoreductase, EC 1.1.1.100
   H+ + NADPH + 10-methyl-3-oxo-dodecanoyl-ACP <-> NADP + 10-methyl-3-hydroxy-dodecanoyl-ACP  (cytosol)
   Genes: CP102262_1_289

38. 12-methyl-3-oxo-tetra-decanoyl-ACP:NADP+ oxidoreductase, EC 1.1.1.100
   H+ + NADPH + 12-methyl-3-oxo-tetra-decanoyl-ACP <-> NADP + 12-methyl-3-hydroxy-tetra-decanoyl-ACP  (cytosol)
   Genes: CP102262_1_289

39. 14-methyl-3-oxo-hexa-decanoyl-ACP:NADP+ oxidoreductase, EC 1.1.1.100
   H+ + NADPH + 14-methyl-3-oxo-hexa-decanoyl-ACP <-> NADP + 14-methyl-3-hydroxy-hexa-decanoyl-ACP  (cytosol)
   Genes: CP102262_1_289

40. 5-methyl-3-oxo-hexanoyl-ACP:NADP+ oxidoreductase, EC 1.1.1.100
   H+ + NADPH + 5-methyl-3-oxo-hexanoyl-ACP <-> NADP + 5-methyl-3-hydroxy-hexanoyl-ACP  (cytosol)
   Genes: CP102262_1_289

41. 7-methyl-3-oxo-octanoyl-ACP:NADP+ oxidoreductase, EC 1.1.1.100
   H+ + NADPH + 7-methyl-3-oxo-octanoyl-ACP <-> NADP + 7-methyl-3-hydroxy-octanoyl-ACP  (cytosol)
   Genes: CP102262_1_289

42. 9-methyl-3-oxo-decanoyl-ACP:NADP+ oxidoreductase, EC 1.1.1.100
   H+ + NADPH + 9-methyl-3-oxo-decanoyl-ACP <-> NADP + 9-methyl-3-hydroxy-decanoyl-ACP  (cytosol)
   Genes: CP102262_1_289

43. 11-methyl-3-oxo-dodecanoyl-ACP:NADP+ oxidoreductase, EC 1.1.1.100
   H+ + NADPH + 11-methyl-3-oxo-dodecanoyl-ACP <-> NADP + 11-methyl-3-hydroxy-dodecanoyl-ACP  (cytosol)
   Genes: CP102262_1_289

44. 13-methyl-3-oxo-tetra-decanoyl-ACP:NADP+ oxidoreductase, EC 1.1.1.100
   H+ + NADPH + 13-methyl-3-oxo-tetra-decanoyl-ACP <-> NADP + 13-methyl-3-hydroxy-tetra-decanoyl-ACP  (cytosol)
   Genes: CP102262_1_289

45. 15-methyl-3-oxo-hexa-decanoyl-ACP:NADP+ oxidoreductase, EC 1.1.1.100
   H+ + NADPH + 15-methyl-3-oxo-hexa-decanoyl-ACP <-> NADP + 15-methyl-3-hydroxy-hexa-decanoyl-ACP  (cytosol)
   Genes: CP102262_1_289

46. 4-methyl-3-oxo-pentanoyl-ACP:NADP+ oxidoreductase, EC 1.1.1.100
   H+ + NADPH + 4-methyl-3-oxo-pentanoyl-ACP <-> NADP + 4-methyl-3-hydroxy-pentanoyl-ACP  (cytosol)
   Genes: CP102262_1_289

47. 6-methyl-3-oxo-heptanoyl-ACP:NADP+ oxidoreductase, EC 1.1.1.100
   H+ + NADPH + 6-methyl-3-oxo-heptanoyl-ACP <-> NADP + 6-methyl-3-hydroxy-heptanoyl-ACP  (cytosol)
   Genes: CP102262_1_289

48. 8-methyl-3-oxo-nonanoyl-ACP:NADP+ oxidoreductase, EC 1.1.1.100
   H+ + NADPH + 8-methyl-3-oxo-nonanoyl-ACP <-> NADP + 8-methyl-3-hydroxy-nonanoyl-ACP  (cytosol)
   Genes: CP102262_1_289

49. 10-methyl-3-oxo-undecanoyl-ACP:NADP+ oxidoreductase, EC 1.1.1.100
   H+ + NADPH + 10-methyl-3-oxo-undecanoyl-ACP <-> NADP + 10-methyl-3-hydroxy-undecanoyl-ACP  (cytosol)
   Genes: CP102262_1_289

50. 12-methyl-3-oxo-tridecanoyl-ACP:NADP+ oxidoreductase, EC 1.1.1.100
   H+ + NADPH + 12-methyl-3-oxo-tridecanoyl-ACP <-> NADP + 12-methyl-3-hydroxy-tridecanoyl-ACP  (cytosol)
   Genes: CP102262_1_289

51. 14-methyl-3-oxo-pentadecanoyl-ACP:NADP+ oxidoreductase, EC 1.1.1.100
   H+ + NADPH + 14-methyl-3-oxo-pentadecanoyl-ACP <-> NADP + 14-methyl-3-hydroxy-pentadecanoyl-ACP  (cytosol)
   Genes: CP102262_1_289

52. 3-Hydroxyoctodecanoyl-ACP:NADP+ oxidoreductase, EC 1.1.1.100
   H+ + NADPH + 3-Oxooctodecanoyl-ACP <-> NADP + 3-Hydroxyoctodecanoyl-ACP  (cytosol)
   Genes: CP102262_1_289

53. acyl-[acyl-carrier-protein]:NAD+ oxidoreductase, EC 1.3.1.9
   H+ + NADH + trans-2,3-Dehydroacyl-[acyl-carrier protein] -> NAD + Acyl-[acyl-carrier protein]  (cytosol)

54. (3R)-3-Hydroxypalmitoyl-[acyl-carrier protein] hydro-lyase, EC 4.2.1.59
   R-3-hydroxypalmitoyl-acyl-carrierprotein- <-> H2O + 2-Hexadecenoyl-[acyl-carrier protein]  (cytosol)
   Genes: CP102262_1_1305

55. rxn07579, EC 1.3.1.9
   H+ + NADH + (2E)-Octadecenoyl-[acp] -> NAD + Stearoyl-[acyl-carrier protein]  (cytosol)

56. 3-oxoacyl-[acyl-carrier-protein] synthase (n-C12:1), EC 2.3.1.179, 2.3.1.41
   H+ + Malonyl-acyl-carrierprotein- + cis-dec-3-enoyl-[acyl-carrier protein] -> CO2 + ACP + 3-oxo-cis-dodec-5-enoyl-[acyl-carrier protein]  (cytosol)
   Genes: CP102262_1_775

57. 3-oxoacyl-[acyl-carrier-protein] reductase (n-C12:1), EC 1.1.1.100
   H+ + NADPH + 3-oxo-cis-dodec-5-enoyl-[acyl-carrier protein] <-> NADP + (R)-3-hydroxy-cis-dodec-5-enoyl-[acyl-carrier protein]  (cytosol)
   Genes: CP102262_1_289

58. 3-hydroxyacyl-[acyl-carrier-protein] dehydratase (n-C12:1), EC 4.2.1.59
   (R)-3-hydroxy-cis-dodec-5-enoyl-[acyl-carrier protein] -> H2O + trans-3-cis-5-dodecenoyl-[acyl-carrier protein]  (cytosol)
   Genes: CP102262_1_1305

59. enoyl-[acyl-carrier-protein] reductase (NADH) (n-C12:1), EC 1.3.1.9
   H+ + NADH + trans-3-cis-5-dodecenoyl-[acyl-carrier protein] <-> NAD + cis-dodec-5-enoyl-[acyl-carrier protein]  (cytosol)

60. 3-oxoacyl-[acyl-carrier-protein] synthase (n-C14:1), EC 2.3.1.179, 2.3.1.41
   H+ + Malonyl-acyl-carrierprotein- + cis-dodec-5-enoyl-[acyl-carrier protein] -> CO2 + ACP + 3-oxo-cis-myristol-7-eoyl-[acyl-carrier protein]  (cytosol)
   Genes: CP102262_1_775

61. 3-oxoacyl-[acyl-carrier-protein] reductase (n-C14:1), EC 1.1.1.100
   H+ + NADPH + 3-oxo-cis-myristol-7-eoyl-[acyl-carrier protein] <-> NADP + (R)-3-hydroxy-cis-myristol-7-eoyl-[acyl-carrier protein]  (cytosol)
   Genes: CP102262_1_289

62. 3-hydroxyacyl-[acyl-carrier-protein] dehydratase (n-C14:1), EC 4.2.1.59
   (R)-3-hydroxy-cis-myristol-7-eoyl-[acyl-carrier protein] -> H2O + trans-3-cis-7-myristoleoyl-[acyl-carrier protein]  (cytosol)
   Genes: CP102262_1_1305

63. enoyl-[acyl-carrier-protein] reductase (NADH) (n-C14:1), EC 1.3.1.9
   H+ + NADH + trans-3-cis-7-myristoleoyl-[acyl-carrier protein] <-> NAD + Tetradecenoyl-ACP  (cytosol)

64. 3-oxoacyl-[acyl-carrier-protein] synthase (n-C16:1), EC 2.3.1.179, 2.3.1.41
   H+ + Malonyl-acyl-carrierprotein- + Tetradecenoyl-ACP -> CO2 + ACP + 3-oxo-cis-palm-9-eoyl-[acyl-carrier protein]  (cytosol)
   Genes: CP102262_1_775

65. 3-oxoacyl-[acyl-carrier-protein] reductase (n-C16:1), EC 1.1.1.100
   H+ + NADPH + 3-oxo-cis-palm-9-eoyl-[acyl-carrier protein] <-> NADP + (R)-3-hydroxy-cis-palm-9-eoyl-[acyl-carrier protein]  (cytosol)
   Genes: CP102262_1_289

66. 3-hydroxyacyl-[acyl-carrier-protein] dehydratase (n-C16:1), EC 4.2.1.59
   (R)-3-hydroxy-cis-palm-9-eoyl-[acyl-carrier protein] -> H2O + trans-3-cis-9-palmitoleoyl-[acyl-carrier protein]  (cytosol)
   Genes: CP102262_1_1305

67. enoyl-[acyl-carrier-protein] reductase (NADH) (n-C16:1), EC 1.3.1.9
   H+ + NADH + trans-3-cis-9-palmitoleoyl-[acyl-carrier protein] <-> NAD + Hexadecenoyl-ACP  (cytosol)

68. 3-oxoacyl-[acyl-carrier-protein] synthase (n-C18:1), EC 2.3.1.179, 2.3.1.41
   H+ + Malonyl-acyl-carrierprotein- + Hexadecenoyl-ACP -> CO2 + ACP + 3-oxo-cis-vacc-11-enoyl-[acyl-carrier protein]  (cytosol)
   Genes: CP102262_1_775

69. 3-oxoacyl-[acyl-carrier-protein] reductase (n-C18:1), EC 1.1.1.100
   H+ + NADPH + 3-oxo-cis-vacc-11-enoyl-[acyl-carrier protein] <-> NADP + (R)-3-hydroxy-cis-vacc-11-enoyl-[acyl-carrier protein]  (cytosol)
   Genes: CP102262_1_289

70. 3-hydroxyacyl-[acyl-carrier-protein] dehydratase (n-C18:1), EC 4.2.1.59
   (R)-3-hydroxy-cis-vacc-11-enoyl-[acyl-carrier protein] -> H2O + trans-3-cis-11-vacceoyl-[acyl-carrier protein]  (cytosol)
   Genes: CP102262_1_1305

71. enoyl-[acyl-carrier-protein] reductase (NADH) (n-C18:1), EC 1.3.1.9
   H+ + NADH + trans-3-cis-11-vacceoyl-[acyl-carrier protein] <-> NAD + Octadecenoyl-ACP  (cytosol)

72. beta-ketoacyl-ACP synthase (2), EC 2.3.1.180
   H+ + Acetyl-CoA + Malonyl-acyl-carrierprotein- -> CO2 + CoA + Acetoacetyl-ACP  (cytosol)
   Genes: CP102262_1_1100

73. b-ketoacyl synthetase (Iso-C14:0), EC 2.3.1.179, 2.3.1.41
   12 H+ + 8 NADPH + 4 Malonyl-acyl-carrierprotein- + Iso-C6:0 ACP -> 4 CO2 + 4 H2O + 8 NADP + 4 ACP + Iso-C14:0 ACP  (cytosol)
   Genes: CP102262_1_775

74. b-ketoacyl synthetase (Iso-C15:0), EC 2.3.1.179, 2.3.1.41
   12 H+ + 8 NADPH + 4 Malonyl-acyl-carrierprotein- + Iso-C7:0 ACP -> 4 CO2 + 4 H2O + 8 NADP + 4 ACP + iso-C15:0 ACP  (cytosol)
   Genes: CP102262_1_775

75. b-ketoacyl synthetase (C15:0), EC 2.3.1.179, 2.3.1.41
   15 H+ + 10 NADPH + 5 Malonyl-acyl-carrierprotein- + Fatty Acid (n-C5:0 ACP) -> 5 CO2 + 5 H2O + 10 NADP + 5 ACP + pentadecanoyl-ACP (n-C15:0ACP)  (cytosol)
   Genes: CP102262_1_775

76. b-ketoacyl synthetase (Iso-C16:0), EC 2.3.1.179, 2.3.1.41
   15 H+ + 10 NADPH + 5 Malonyl-acyl-carrierprotein- + Iso-C6:0 ACP -> 5 CO2 + 5 H2O + 10 NADP + 5 ACP + Iso-C16:0 ACP  (cytosol)
   Genes: CP102262_1_775

77. b-ketoacyl synthetase (C17:0), EC 2.3.1.179, 2.3.1.41
   18 H+ + 12 NADPH + 6 Malonyl-acyl-carrierprotein- + Fatty Acid (n-C5:0 ACP) -> 6 CO2 + 6 H2O + 12 NADP + 6 ACP + heptadecanoyl-ACP (n-C17:0ACP)  (cytosol)
   Genes: CP102262_1_775